A KEGG organism pathway
Organism: Haloferax mediterranei (Prokaryotes > Archaea > Methanobacteriota > Haloferax) (part 3 of 6)
Derived from the reference map by orthology, which does not show that the pathway is active here.

Reaction sequence 41 (genes listed for only part of it)
4. Cobalt-sirohydrochlorin <=> Cobalt-factor III. Cobalt-sirohydrochlorin + S-Adenosyl-L-methionine <=> Cobalt-factor III + S-Adenosyl-L-homocysteine (R05808, EC 2.1.1.151). Catalysed by precorrin-2/cobalt-factor-2 C20-methyltransferase: cbiL (HFX_5065).
5. Cobalt-factor III <=> Cobalt-precorrin 4. S-Adenosyl-L-methionine + Cobalt-factor III + Reduced acceptor <=> S-Adenosyl-L-homocysteine + Cobalt-precorrin 4 + Acceptor (R11580, EC 2.1.1.272). Catalysed by precorrin-3B C17-methyltransferase / cobalt-factor III methyltransferase: cobJ (HFX_5061), cobJ (HFX_5062).
6. Cobalt-precorrin 4 <=> Cobalt-precorrin 5A. Cobalt-precorrin 4 + S-Adenosyl-L-methionine <=> Cobalt-precorrin 5A + S-Adenosyl-L-homocysteine (R05810, EC 2.1.1.271). Catalysed by precorrin-4/cobalt-precorrin-4 C11-methyltransferase: cbiF (HFX_5064).
7. Cobalt-precorrin 5A <=> Cobalt-precorrin 5B. Cobalt-precorrin 5A + H2O <=> Cobalt-precorrin 5B + Acetaldehyde (R07772, EC 3.7.1.12). Catalysed by cobalt-precorrin 5A hydrolase: cbiG (HFX_5063).
8. Cobalt-precorrin 5B <=> Cobalt-precorrin 6. Reaction R07773. No gene is listed for this step.
9. Cobalt-precorrin 6 <=> Cobalt-dihydro-precorrin 6. Reaction R05812. No gene is listed for this step.
10. Cobalt-dihydro-precorrin 6 <=> Cobalt-precorrin 7. Cobalt-dihydro-precorrin 6 + S-Adenosyl-L-methionine <=> Cobalt-precorrin 7 + S-Adenosyl-L-homocysteine + CO2 (R07774, EC 2.1.1.196). Catalysed by cobalt-precorrin-6B (C15)-methyltransferase: cbiT (HFX_5066).
11. Cobalt-precorrin 7 <=> Cobalt-precorrin 8. Cobalt-precorrin 7 + S-Adenosyl-L-methionine <=> Cobalt-precorrin 8 + S-Adenosyl-L-homocysteine (R07775, EC 2.1.1.289). Catalysed by cobalt-precorrin-7 (C5)-methyltransferase: cbiJ (HFX_5052).
12. Cobalt-precorrin 8 <=> Cobyrinate (R05814, EC 5.4.99.60). Catalysed by precorrin-8X/cobalt-precorrin-8 methylmutase: cbiC (HFX_5053).
13. Cobyrinate <=> Cob(II)yrinate a,c diamide. Cobyrinate + 2 L-Glutamine + 2 ATP + 2 H2O <=> Cob(II)yrinate a,c diamide + 2 L-Glutamate + 2 ADP + 2 Orthophosphate (R05815, EC 6.3.5.11). Catalysed by cobyrinic acid a,c-diamide synthase: cbiA (HFX_5051).

Reaction sequence 42 (genes listed for only part of it)
1. alpha-D-Glucose <=> alpha-D-Glucose 6-phosphate. ATP + alpha-D-Glucose <=> ADP + alpha-D-Glucose 6-phosphate (R01786, EC 2.7.1.2). Catalysed by glucokinase: nagC (HFX_0370).
2. alpha-D-Glucose 6-phosphate <=> D-Fructose 6-phosphate (R13199, EC 5.3.1.9). Catalysed by glucose-6-phosphate isomerase: pgi (HFX_2060).
3. D-Fructose 6-phosphate <=> D-Fructose 1,6-bisphosphate. Reaction R00756 or R05805. No gene is listed for this step.
4. D-Fructose 1,6-bisphosphate <=> Glycerone phosphate + D-Glyceraldehyde 3-phosphate (R01068, EC 4.1.2.13). Catalysed by fructose-bisphosphate aldolase, class II: fba (HFX_1558); fructose-bisphosphate aldolase / 2-amino-3,7-dideoxy-D-threo-hept-6-ulosonate synthase: fbaB (HFX_0749).
5. Glycerone phosphate <=> D-Glyceraldehyde 3-phosphate. Reaction R01015 (tpiA), as in step 1 of reaction sequence 8.
6. D-Glyceraldehyde 3-phosphate <=> 3-Phospho-D-glyceroyl phosphate. Reaction R01061 (gapA), as in step 2 of reaction sequence 8. Alternatively: Reaction R01063 (gapA), as in step 2 of reaction sequence 8.
7. 3-Phospho-D-glyceroyl phosphate <=> 3-Phospho-D-glycerate. Reaction R01512 (pgk), as in step 3 of reaction sequence 8.
8. 3-Phospho-D-glycerate <=> 2-Phospho-D-glycerate. Reaction R01518 (gpmB, gpm), as in step 4 of reaction sequence 8.
9. 2-Phospho-D-glycerate <=> Phosphoenolpyruvate. Reaction R00658 (eno), as in step 5 of reaction sequence 8.
10. Phosphoenolpyruvate <=> Pyruvate. Reaction R00200 (pyk), as in step 6 of reaction sequence 8.

Reaction sequence 43 (genes listed for only part of it)
1. 5-Phospho-alpha-D-ribose 1-diphosphate <=> 1-(5-Phospho-D-ribosyl)-ATP. 1-(5-Phospho-D-ribosyl)-ATP + Diphosphate <=> ATP + 5-Phospho-alpha-D-ribose 1-diphosphate (R01071, EC 2.4.2.17). Catalysed by ATP phosphoribosyltransferase: hisG (HFX_0163).
2. 1-(5-Phospho-D-ribosyl)-ATP <=> Phosphoribosyl-AMP. 1-(5-Phospho-D-ribosyl)-ATP + H2O <=> Phosphoribosyl-AMP + Diphosphate (R04035, EC 3.6.1.31). Catalysed by phosphoribosyl-ATP pyrophosphohydrolase: hisI (HFX_0400).
3. Phosphoribosyl-AMP <=> 5-(5-Phospho-D-ribosylaminoformimino)-1-(5-phosphoribosyl)-imidazole-4-carboxamide. Phosphoribosyl-AMP + H2O <=> 5-(5-Phospho-D-ribosylaminoformimino)-1-(5-phosphoribosyl)-imidazole-4-carboxamide (R04037, EC 3.5.4.19). Catalysed by phosphoribosyl-AMP cyclohydrolase: hisI (HFX_2986).
4. 5-(5-Phospho-D-ribosylaminoformimino)-1-(5-phosphoribosyl)-imidazole-4-carboxamide <=> N-(5'-Phospho-D-1'-ribulosylformimino)-5-amino-1-(5''-phospho-D-ribosyl)-4-imidazolecarboxamide (R04640, EC 5.3.1.16). Catalysed by phosphoribosylformimino-5-aminoimidazole carboxamide ribotide isomerase: hisA (HFX_2982).
5. N-(5'-Phospho-D-1'-ribulosylformimino)-5-amino-1-(5''-phospho-D-ribosyl)-4-imidazolecarboxamide <=> D-erythro-1-(Imidazol-4-yl)glycerol 3-phosphate. N-(5'-Phospho-D-1'-ribulosylformimino)-5-amino-1-(5''-phospho-D-ribosyl)-4-imidazolecarboxamide + L-Glutamine <=> D-erythro-1-(Imidazol-4-yl)glycerol 3-phosphate + 1-(5'-Phosphoribosyl)-5-amino-4-imidazolecarboxamide + L-Glutamate (R04558, EC 4.3.2.10). Catalysed by imidazole glycerol-phosphate synthase subunit HisF: hisF (HFX_1042); imidazole glycerol-phosphate synthase subunit HisH: hisH (HFX_0413).
6. D-erythro-1-(Imidazol-4-yl)glycerol 3-phosphate <=> 3-(Imidazol-4-yl)-2-oxopropyl phosphate. D-erythro-1-(Imidazol-4-yl)glycerol 3-phosphate <=> 3-(Imidazol-4-yl)-2-oxopropyl phosphate + H2O (R03457, EC 4.2.1.19). Catalysed by imidazoleglycerol-phosphate dehydratase: hisB (HFX_2980).
7. 3-(Imidazol-4-yl)-2-oxopropyl phosphate <=> L-Histidinol phosphate. L-Histidinol phosphate + 2-Oxoglutarate <=> 3-(Imidazol-4-yl)-2-oxopropyl phosphate + L-Glutamate (R03243, EC 2.6.1.9). Catalysed by histidinol-phosphate aminotransferase: cobD (HFX_0580), hisC (HFX_1360).
8. L-Histidinol phosphate <=> L-Histidinol. Reaction R03013. No gene is listed for this step.
9. L-Histidinol <=> L-Histidinal. L-Histidinol + NAD+ <=> L-Histidinal + NADH + H+ (R03012, EC 1.1.1.23). Catalysed by histidinol dehydrogenase: hisD (HFX_2691).
10. L-Histidinal <=> L-Histidine. L-Histidinal + H2O + NAD+ <=> L-Histidine + NADH + H+ (R01163, EC 1.1.1.23). Catalysed by histidinol dehydrogenase: hisD.

Reaction sequence 44 (genes listed for only part of it)
1. L-Aspartate <=> 4-Phospho-L-aspartate. Reaction R00480 (lysC), as in step 1 of reaction sequence 13.
2. 4-Phospho-L-aspartate <=> L-Aspartate 4-semialdehyde. Reaction R02291 (asd), as in step 2 of reaction sequence 13.
3. L-Aspartate 4-semialdehyde <=> (2S,4S)-4-Hydroxy-2,3,4,5-tetrahydrodipicolinate. L-Aspartate 4-semialdehyde + Pyruvate <=> (2S,4S)-4-Hydroxy-2,3,4,5-tetrahydrodipicolinate + H2O (R10147, EC 4.3.3.7). Catalysed by 4-hydroxy-tetrahydrodipicolinate synthase: kdgA2 (HFX_1109).
4. (2S,4S)-4-Hydroxy-2,3,4,5-tetrahydrodipicolinate <=> 2,3,4,5-Tetrahydrodipicolinate. 2,3,4,5-Tetrahydrodipicolinate + NAD+ + H2O <=> (2S,4S)-4-Hydroxy-2,3,4,5-tetrahydrodipicolinate + NADH + H+ (R04198, EC 1.17.1.8). Catalysed by 4-hydroxy-tetrahydrodipicolinate reductase: dapB (HFX_1108). Alternatively: 2,3,4,5-Tetrahydrodipicolinate + NADP+ + H2O <=> (2S,4S)-4-Hydroxy-2,3,4,5-tetrahydrodipicolinate + NADPH + H+ (R04199, EC 1.17.1.8). Catalysed by 4-hydroxy-tetrahydrodipicolinate reductase: dapB.
5. 2,3,4,5-Tetrahydrodipicolinate <=> N-Succinyl-2-L-amino-6-oxoheptanedioate. Succinyl-CoA + 2,3,4,5-Tetrahydrodipicolinate + H2O <=> CoA + N-Succinyl-2-L-amino-6-oxoheptanedioate (R04365, EC 2.3.1.117). Catalysed by 2,3,4,5-tetrahydropyridine-2,6-dicarboxylate N-succinyltransferase: dapD (HFX_1107).
6. N-Succinyl-2-L-amino-6-oxoheptanedioate <=> N-Succinyl-LL-2,6-diaminoheptanedioate. Reaction R04475. No gene is listed for this step.
7. N-Succinyl-LL-2,6-diaminoheptanedioate <=> LL-2,6-Diaminoheptanedioate. N-Succinyl-LL-2,6-diaminoheptanedioate + H2O <=> Succinate + LL-2,6-Diaminoheptanedioate (R02734, EC 3.5.1.18). Catalysed by succinyl-diaminopimelate desuccinylase: dapE (HFX_1104).
8. LL-2,6-Diaminoheptanedioate <=> meso-2,6-Diaminoheptanedioate (R02735, EC 5.1.1.7). Catalysed by diaminopimelate epimerase: dapF (HFX_1105).
9. meso-2,6-Diaminoheptanedioate <=> L-Lysine. meso-2,6-Diaminoheptanedioate <=> L-Lysine + CO2 (R00451, EC 4.1.1.20). Catalysed by diaminopimelate decarboxylase: lysA (HFX_1106).

Reaction sequence 45 (genes listed for only part of it)
1. CO2 + D-Ribulose 1,5-bisphosphate <=> 3-Phospho-D-glycerate. D-Ribulose 1,5-bisphosphate + CO2 + H2O <=> 2 3-Phospho-D-glycerate (R00024, EC 4.1.1.39). Catalysed by ribulose-bisphosphate carboxylase large chain: rbcL.
2. 3-Phospho-D-glycerate <=> 3-Phospho-D-glyceroyl phosphate. Reaction R01512 (pgk), as in step 3 of reaction sequence 8.
3. 3-Phospho-D-glyceroyl phosphate <=> D-Glyceraldehyde 3-phosphate. Reaction R01061 (gapA), as in step 2 of reaction sequence 8. Alternatively: Reaction R01063 (gapA), as in step 2 of reaction sequence 8.
4. D-Glyceraldehyde 3-phosphate <=> Glycerone phosphate. Reaction R01015 (tpiA), as in step 1 of reaction sequence 8.
5. D-Glyceraldehyde 3-phosphate + Glycerone phosphate <=> D-Fructose 1,6-bisphosphate. Reaction R01068 (fba, fbaB), as in step 4 of reaction sequence 42.
6. D-Fructose 1,6-bisphosphate <=> D-Fructose 6-phosphate. D-Fructose 1,6-bisphosphate + H2O <=> D-Fructose 6-phosphate + Orthophosphate (R00762, EC 3.1.3.11). Catalysed by fructose-1,6-bisphosphatase I: fbp (HFX_1512).
7. D-Fructose 6-phosphate + D-Glyceraldehyde 3-phosphate <=> D-Erythrose 4-phosphate + D-Xylulose 5-phosphate. Reaction R01067. No gene is listed for this step.
8. D-Erythrose 4-phosphate + Glycerone phosphate <=> Sedoheptulose 1,7-bisphosphate. Sedoheptulose 1,7-bisphosphate <=> Glycerone phosphate + D-Erythrose 4-phosphate (R01829, EC 4.1.2.13). Catalysed by fructose-bisphosphate aldolase, class II: fba.
9. From the product of step 7: D-Erythrose 4-phosphate + D-Fructose 6-phosphate <=> Sedoheptulose 7-phosphate + D-Glyceraldehyde 3-phosphate. Reaction R08575. No gene is listed for this step.
10. From the product of step 8: Sedoheptulose 1,7-bisphosphate <=> Sedoheptulose 7-phosphate. Reaction R01845. No gene is listed for this step.
11. Sedoheptulose 7-phosphate + D-Glyceraldehyde 3-phosphate <=> D-Ribose 5-phosphate + D-Xylulose 5-phosphate. Reaction R01641. No gene is listed for this step.
12. D-Ribose 5-phosphate <=> D-Ribulose 5-phosphate (R01056, EC 5.3.1.6). Catalysed by ribose 5-phosphate isomerase A: rpiA (HFX_0194).
13. From the product of step 11: D-Xylulose 5-phosphate <=> D-Ribulose 5-phosphate. Reaction R01529. No gene is listed for this step.
14. D-Ribulose 5-phosphate <=> D-Ribulose 1,5-bisphosphate. Reaction R01523. No gene is listed for this step.

Reaction sequence 46 (genes listed for only part of it)
1. Glycine <=> L-Serine. 5,10-Methylenetetrahydrofolate + Glycine + H2O <=> Tetrahydrofolate + L-Serine (R00945, EC 2.1.2.1). Catalysed by glycine hydroxymethyltransferase: glyA (HFX_2854).
2. L-Serine <=> Hydroxypyruvate. L-Serine + Glyoxylate <=> Hydroxypyruvate + Glycine (R00588, EC 2.6.1.45). Catalysed by alanine-glyoxylate transaminase / serine-glyoxylate transaminase / serine-pyruvate transaminase: HFX_2689.
3. Hydroxypyruvate <=> D-Glycerate. Reaction R01388. No gene is listed for this step.
4. D-Glycerate <=> 2-Phospho-D-glycerate. D-Glycerate + ATP <=> 2-Phospho-D-glycerate + ADP (R08572, EC 2.7.1.165). Catalysed by glycerate 2-kinase: gckA (HFX_1615).
5. 2-Phospho-D-glycerate <=> Phosphoenolpyruvate. Reaction R00658 (eno), as in step 5 of reaction sequence 8.
6. Phosphoenolpyruvate <=> Oxaloacetate. Reaction R00345 (pepC), as in step 3 of reaction sequence 40.
7. Oxaloacetate <=> (S)-Malate. Reaction R00342 (mdhA), as in step 10 of reaction sequence 1.
8. (S)-Malate <=> L-Malyl-CoA. Reaction R01256. No gene is listed for this step.
9. L-Malyl-CoA <=> Glyoxylate. Reaction R00473 (aceB), as in step 5 of reaction sequence 7.
10. Glyoxylate <=> Glycine. Reaction R00588 (HFX_2689), as in step 2 of reaction sequence 46.

Reaction sequence 47 (genes listed for only part of it)
1. L-Aspartate <=> 4-Phospho-L-aspartate. Reaction R00480 (lysC), as in step 1 of reaction sequence 13.
2. 4-Phospho-L-aspartate <=> L-Aspartate 4-semialdehyde. Reaction R02291 (asd), as in step 2 of reaction sequence 13.
3. L-Aspartate 4-semialdehyde <=> L-Homoserine. Reaction R01773 (hom), as in step 3 of reaction sequence 13. Alternatively: Reaction R01775 (hom), as in step 3 of reaction sequence 13.
4. L-Homoserine <=> O-Succinyl-L-homoserine. Succinyl-CoA + L-Homoserine <=> CoA + O-Succinyl-L-homoserine (R01777, EC 2.3.1.46). Catalysed by homoserine O-acetyltransferase/O-succinyltransferase: metA (HFX_3014).
5. O-Succinyl-L-homoserine <=> L-Cystathionine. Reaction R03260. No gene is listed for this step.
6. From the product of step 3: L-Homoserine <=> O-Phospho-L-homoserine. Reaction R01771 (thrB), as in step 4 of reaction sequence 13.
7. O-Phospho-L-homoserine <=> L-Cystathionine. Reaction R13363. No gene is listed for this step.
8. L-Cystathionine <=> L-Homocysteine. Reaction R01286. No gene is listed for this step.
9. L-Homocysteine <=> L-Methionine. 5-Methyltetrahydropteroyltri-L-glutamate + L-Homocysteine <=> Tetrahydropteroyltri-L-glutamate + L-Methionine (R04405, EC 2.1.1.14). Catalysed by 5-methyltetrahydropteroyltriglutamate--homocysteine methyltransferase: metE (HFX_2753), metE (HFX_2754).

Reaction sequence 48 (genes listed for only part of it)
1. L-Glutamyl-tRNA(Glu) <=> (S)-4-Amino-5-oxopentanoate. L-Glutamyl-tRNA(Glu) + NADPH + H+ <=> (S)-4-Amino-5-oxopentanoate + tRNA(Glu) + NADP+ (R04109, EC 1.2.1.70). Catalysed by glutamyl-tRNA reductase: hemA (HFX_2321).
2. (S)-4-Amino-5-oxopentanoate <=> 5-Aminolevulinate. 5-Aminolevulinate <=> (S)-4-Amino-5-oxopentanoate (R02272, EC 5.4.3.8). Catalysed by glutamate-1-semialdehyde 2,1-aminomutase: hemL (HFX_0090).
3. 5-Aminolevulinate <=> Porphobilinogen. 2 5-Aminolevulinate <=> Porphobilinogen + 2 H2O (R00036, EC 4.2.1.24). Catalysed by porphobilinogen synthase: hemB (HFX_0096).
4. Porphobilinogen <=> Hydroxymethylbilane. 4 Porphobilinogen + H2O <=> Hydroxymethylbilane + 4 Ammonia (R00084, EC 2.5.1.61). Catalysed by hydroxymethylbilane synthase: hemC (HFX_0088).
5. Hydroxymethylbilane <=> Uroporphyrinogen III. Hydroxymethylbilane <=> Uroporphyrinogen III + H2O (R03165, EC 4.2.1.75). Catalysed by uroporphyrinogen-III synthase: hemD (HFX_0086).
6. Uroporphyrinogen III <=> Precorrin 2. Reaction R03194 (cobA), as in step 1 of reaction sequence 41.
7. Precorrin 2 <=> Sirohydrochlorin. Reaction R03947 (cysG), as in step 2 of reaction sequence 41.
8. Sirohydrochlorin <=> Siroheme. Reaction R02864. No gene is listed for this step.

Reaction sequence 49 (genes listed for only part of it)
1. Uroporphyrinogen III <=> Precorrin 2. Reaction R03194 (cobA), as in step 1 of reaction sequence 41.
2. Precorrin 2 <=> Precorrin 3A. S-Adenosyl-L-methionine + Precorrin 2 <=> S-Adenosyl-L-homocysteine + Precorrin 3A + H+ (R03948, EC 2.1.1.130). Catalysed by precorrin-2/cobalt-factor-2 C20-methyltransferase: cbiL.
3. Precorrin 3A <=> Precorrin 3B. Reaction R05217. No gene is listed for this step.
4. Precorrin 3B <=> Precorrin 4. S-Adenosyl-L-methionine + Precorrin 3B <=> S-Adenosyl-L-homocysteine + Precorrin 4 (R05180, EC 2.1.1.131). Catalysed by precorrin-3B C17-methyltransferase / cobalt-factor III methyltransferase: cobJ.
5. Precorrin 4 <=> Precorrin 5. S-Adenosyl-L-methionine + Precorrin 4 <=> S-Adenosyl-L-homocysteine + Precorrin 5 (R05181, EC 2.1.1.133). Catalysed by precorrin-4/cobalt-precorrin-4 C11-methyltransferase: cbiF.
6. Precorrin 5 <=> Precorrin 6X. Reaction R05219. No gene is listed for this step.
7. Precorrin 6X <=> Precorrin 6Y. Reaction R05150. No gene is listed for this step.
8. Precorrin 6Y <=> Precorrin 8X. Reaction R05149. No gene is listed for this step.
9. Precorrin 8X <=> Hydrogenobyrinate (R05177, EC 5.4.99.61). Catalysed by precorrin-8X/cobalt-precorrin-8 methylmutase: cbiC.
10. Hydrogenobyrinate <=> Hydrogenobyrinate a,c diamide. Hydrogenobyrinate + 2 L-Glutamine + 2 ATP + 2 H2O <=> Hydrogenobyrinate a,c diamide + 2 Orthophosphate + 2 L-Glutamate + 2 ADP (R05224, EC 6.3.5.9). Catalysed by cobyrinic acid a,c-diamide synthase: cbiA.
11. Hydrogenobyrinate a,c diamide <=> Cob(II)yrinate a,c diamide. Hydrogenobyrinate a,c diamide + Cobalt ion + ATP + H2O <=> Cob(II)yrinate a,c diamide + Orthophosphate + ADP + H+ (R05227, EC 6.6.1.2). Catalysed by cobaltochelatase CobN: cobN (HFX_5054).

Reaction sequence 50
1. L-Aspartate <=> Iminoaspartate. L-Aspartate + Oxygen <=> Iminoaspartate + Hydrogen peroxide (R00481, EC 1.4.3.16). Catalysed by L-aspartate oxidase: nadB (HFX_2606).
2. Iminoaspartate <=> Quinolinate. Quinolinate + 2 H2O + Orthophosphate <=> Iminoaspartate + Glycerone phosphate (R04292, EC 2.5.1.72). Catalysed by quinolinate synthase: nadA (HFX_2607).
3. Quinolinate <=> Nicotinate D-ribonucleotide. Nicotinate D-ribonucleotide + Diphosphate + CO2 <=> Quinolinate + 5-Phospho-alpha-D-ribose 1-diphosphate (R03348, EC 2.4.2.19). Catalysed by nicotinate-nucleotide pyrophosphorylase (carboxylating): nadC1 (HFX_2605).
4. Nicotinate D-ribonucleotide <=> Deamino-NAD+. ATP + Nicotinate D-ribonucleotide <=> Diphosphate + Deamino-NAD+ (R03005, EC 2.7.7.1). Catalysed by nicotinamide-nucleotide adenylyltransferase: nadR (HFX_0741).
5. Deamino-NAD+ <=> NAD+. ATP + Deamino-NAD+ + Ammonia <=> AMP + Diphosphate + NAD+ (R00189, EC 6.3.1.5). Catalysed by NAD+ synthase: nadE (HFX_1963). Alternatively: ATP + Deamino-NAD+ + L-Glutamine + H2O <=> AMP + Diphosphate + NAD+ + L-Glutamate (R00257, EC 6.3.5.1). Catalysed by NAD+ synthase (glutamine-hydrolysing): nadE (HFX_6167).

Reaction sequence 51 (genes listed for only part of it)
1. Chorismate <=> Isochorismate (R01717, EC 5.4.4.2). Catalysed by menaquinone-specific isochorismate synthase: menF (HFX_1533).
2. Isochorismate <=> 2-Succinyl-5-enolpyruvyl-6-hydroxy-3-cyclohexene-1-carboxylate. Isochorismate + 2-Oxoglutarate <=> 2-Succinyl-5-enolpyruvyl-6-hydroxy-3-cyclohexene-1-carboxylate + CO2 (R08165, EC 2.2.1.9). Catalysed by 2-succinyl-5-enolpyruvyl-6-hydroxy-3-cyclohexene-1-carboxylate synthase: menD (HFX_1532).
3. 2-Succinyl-5-enolpyruvyl-6-hydroxy-3-cyclohexene-1-carboxylate <=> (1R,6R)-6-Hydroxy-2-succinylcyclohexa-2,4-diene-1-carboxylate. Reaction R08166. No gene is listed for this step.
4. (1R,6R)-6-Hydroxy-2-succinylcyclohexa-2,4-diene-1-carboxylate <=> 2-Succinylbenzoate. 2-Succinylbenzoate + H2O <=> (1R,6R)-6-Hydroxy-2-succinylcyclohexa-2,4-diene-1-carboxylate (R04031, EC 4.2.1.113). Catalysed by o-succinylbenzoate synthase: menC (HFX_1526).
5. 2-Succinylbenzoate <=> 2-Succinylbenzoyl-CoA. ATP + 2-Succinylbenzoate + CoA <=> AMP + Diphosphate + 2-Succinylbenzoyl-CoA (R04030, EC 6.2.1.26). Catalysed by o-succinylbenzoate---CoA ligase: caiC (HFX_1452).
6. 2-Succinylbenzoyl-CoA <=> 1,4-Dihydroxy-2-naphthoyl-CoA. 2-Succinylbenzoyl-CoA <=> 1,4-Dihydroxy-2-naphthoyl-CoA + H2O (R07263, EC 4.1.3.36). Catalysed by naphthoate synthase: menB (HFX_1530).
7. 1,4-Dihydroxy-2-naphthoyl-CoA <=> 1,4-Dihydroxy-2-naphthoate. Reaction R07262. No gene is listed for this step.
8. 1,4-Dihydroxy-2-naphthoate + all-trans-Polyprenyl diphosphate <=> Demethylmenaquinol. all-trans-Polyprenyl diphosphate + 1,4-Dihydroxy-2-naphthoate <=> Demethylmenaquinol + Diphosphate + CO2 (R10757, EC 2.5.1.74). Catalysed by 1,4-dihydroxy-2-naphthoate polyprenyltransferase: menA (HFX_1527).
9. Demethylmenaquinol <=> Menaquinol. Reaction R09736. No gene is listed for this step.

Reaction sequence 52 (genes listed for only part of it)
1. Cob(II)yrinate a,c diamide <=> Adenosyl cobyrinate a,c diamide. 2 ATP + 2 Cob(II)yrinate a,c diamide + [Reduced NADPH---hemoprotein reductase] <=> 2 Triphosphate + 2 Adenosyl cobyrinate a,c diamide + [Oxidized NADPH---hemoprotein reductase] (R12184, EC 2.5.1.17). Catalysed by cob(I)alamin adenosyltransferase: HFX_2398; cob(I)alamin adenosyltransferase: cobO (HFX_6399).
2. Adenosyl cobyrinate a,c diamide <=> Adenosyl cobyrinate hexaamide. Adenosyl cobyrinate a,c diamide + 4 L-Glutamine + 4 ATP + 4 H2O <=> Adenosyl cobyrinate hexaamide + 4 L-Glutamate + 4 Orthophosphate + 4 ADP (R05225, EC 6.3.5.10). Catalysed by adenosylcobyric acid synthase: cobQ (HFX_6341).
3. Adenosyl cobyrinate hexaamide <=> Adenosyl cobinamide. ATP + Adenosyl cobyrinate hexaamide + (R)-1-Aminopropan-2-ol <=> ADP + Orthophosphate + Adenosyl cobinamide (R07302, EC 6.3.1.10). Catalysed by adenosylcobinamide-phosphate synthase: cbiB (HFX_0573).
4. Adenosyl cobinamide <=> Adenosyl cobinamide phosphate. Reaction R05221 or R06558. No gene is listed for this step.
Alternative to steps 3-4: Adenosyl cobyrinate hexaamide <=> Adenosyl cobinamide phosphate. Adenosyl cobyrinate hexaamide + D-1-Aminopropan-2-ol O-phosphate + ATP <=> Adenosyl cobinamide phosphate + ADP + Orthophosphate (R06529, EC 6.3.1.10). Catalysed by adenosylcobinamide-phosphate synthase: cbiB.
5. Adenosyl cobinamide phosphate <=> Adenosine-GDP-cobinamide. Adenosyl cobinamide phosphate + GTP <=> Adenosine-GDP-cobinamide + Diphosphate (R05222, EC 2.7.7.62). Catalysed by adenosylcobinamide-phosphate guanylyltransferase: cobY (HFX_0576).
6. New starting compound: Dimethylbenzimidazole <=> N1-(5-Phospho-alpha-D-ribosyl)-5,6-dimethylbenzimidazole. Reaction R04148. No gene is listed for this step.
7. N1-(5-Phospho-alpha-D-ribosyl)-5,6-dimethylbenzimidazole <=> alpha-Ribazole. Reaction R04594. No gene is listed for this step.
8. Adenosine-GDP-cobinamide + alpha-Ribazole <=> Cobamide coenzyme. Cobamide coenzyme + GMP <=> Adenosine-GDP-cobinamide + alpha-Ribazole (R05223, EC 2.7.8.26). Catalysed by adenosylcobinamide-GDP ribazoletransferase: cobS (HFX_0574).

Reaction sequence 53 (genes listed for only part of it)
1. Phosphoenolpyruvate + D-Erythrose 4-phosphate <=> 2-Dehydro-3-deoxy-D-arabino-heptonate 7-phosphate. Reaction R01826. No gene is listed for this step.
2. 2-Dehydro-3-deoxy-D-arabino-heptonate 7-phosphate <=> 3-Dehydroquinate. Reaction R03083. No gene is listed for this step.
3. 3-Dehydroquinate <=> 3-Dehydroshikimate. 3-Dehydroquinate <=> 3-Dehydroshikimate + H2O (R03084, EC 4.2.1.10). Catalysed by 3-dehydroquinate dehydratase I: aroD (HFX_0759).
4. 3-Dehydroshikimate <=> Shikimate. Shikimate + NADP+ <=> 3-Dehydroshikimate + NADPH + H+ (R02413, EC 1.1.1.25). Catalysed by shikimate dehydrogenase: aroE (HFX_0672).
5. Shikimate <=> Shikimate 3-phosphate. ATP + Shikimate <=> ADP + Shikimate 3-phosphate (R02412, EC 2.7.1.71). Catalysed by shikimate kinase: HFX_1401.
6. Shikimate 3-phosphate <=> 5-O-(1-Carboxyvinyl)-3-phosphoshikimate. Phosphoenolpyruvate + Shikimate 3-phosphate <=> Orthophosphate + 5-O-(1-Carboxyvinyl)-3-phosphoshikimate (R03460, EC 2.5.1.19). Catalysed by 3-phosphoshikimate 1-carboxyvinyltransferase: aroA (HFX_1375).
7. 5-O-(1-Carboxyvinyl)-3-phosphoshikimate <=> Chorismate. 5-O-(1-Carboxyvinyl)-3-phosphoshikimate <=> Chorismate + Orthophosphate (R01714, EC 4.2.3.5). Catalysed by chorismate synthase: aroC (HFX_1372).

Reaction sequence 54
1. Nitrate <=> Nitrite. Reaction R00798 (narG, narH, nasA), as in step 1 of reaction sequence 37.
2. Nitrite <=> Nitric oxide. Nitric oxide + H2O + Ferricytochrome c <=> Nitrite + Ferrocytochrome c + H+ (R00783, EC 1.7.2.1). Catalysed by nitrite reductase (NO-forming): aniA (HFX_2183). Alternatively: Nitric oxide + H2O + Oxidized azurin <=> Nitrite + Reduced azurin + H+ (R00785, EC 1.7.2.1). Catalysed by nitrite reductase (NO-forming): aniA.
3. Nitric oxide <=> Nitrous oxide. 2 Nitric oxide + 2 Ferrocytochrome c + 2 H+ <=> Nitrous oxide + 2 Ferricytochrome c + H2O (R00294, EC 1.7.2.5). Catalysed by nitric oxide reductase subunit B: norB (HFX_2188).
4. Nitrous oxide <=> Nitrogen. Nitrogen + 2 Ferricytochrome c + H2O <=> Nitrous oxide + 2 Ferrocytochrome c + 2 H+ (R02804, EC 1.7.2.4). Catalysed by nitrous-oxide reductase: nosZ (HFX_5091).

Reaction sequence 55 (genes listed for only part of it)
1. GTP <=> 2,5-Diamino-6-(5-phospho-D-ribosylamino)pyrimidin-4(3H)-one. Reaction R00425. No gene is listed for this step.
2. 2,5-Diamino-6-(5-phospho-D-ribosylamino)pyrimidin-4(3H)-one => 2,5-Diamino-6-(5-phospho-D-ribitylamino)pyrimidin-4(3H)-one. 2,5-Diamino-6-(5-phospho-D-ribosylamino)pyrimidin-4(3H)-one + NADH + H+ <=> 2,5-Diamino-6-(5-phospho-D-ribitylamino)pyrimidin-4(3H)-one + NAD+ (R09375, EC 1.1.1.302). Catalysed by 2,5-diamino-6-(ribosylamino)-4(3H)-pyrimidinone 5'-phosphate reductase: ribG (HFX_1418). Alternatively: 2,5-Diamino-6-(5-phospho-D-ribosylamino)pyrimidin-4(3H)-one + NADPH + H+ <=> 2,5-Diamino-6-(5-phospho-D-ribitylamino)pyrimidin-4(3H)-one + NADP+ (R09376, EC 1.1.1.302). Catalysed by 2,5-diamino-6-(ribosylamino)-4(3H)-pyrimidinone 5'-phosphate reductase: ribG.
3. 2,5-Diamino-6-(5-phospho-D-ribitylamino)pyrimidin-4(3H)-one <=> 5-Amino-6-(5'-phospho-D-ribitylamino)uracil. Reaction R09377. No gene is listed for this step.
4. 5-Amino-6-(5'-phospho-D-ribitylamino)uracil <=> 5-Amino-6-(1-D-ribitylamino)uracil. Reaction R07280. No gene is listed for this step.
5. New starting compound: D-Ribulose 5-phosphate <=> L-3,4-Dihydroxybutan-2-one 4-phosphate. D-Ribulose 5-phosphate <=> L-3,4-Dihydroxybutan-2-one 4-phosphate + Formate (R07281, EC 4.1.99.12). Catalysed by 3,4-dihydroxy 2-butanone 4-phosphate synthase: ribB (HFX_0312).
6. 5-Amino-6-(1-D-ribitylamino)uracil + L-3,4-Dihydroxybutan-2-one 4-phosphate <=> 6,7-Dimethyl-8-(D-ribityl)lumazine. 5-Amino-6-(1-D-ribitylamino)uracil + L-3,4-Dihydroxybutan-2-one 4-phosphate <=> 6,7-Dimethyl-8-(D-ribityl)lumazine + 2 H2O + Orthophosphate (R04457, EC 2.5.1.78). Catalysed by 6,7-dimethyl-8-ribityllumazine synthase: ribH (HFX_0972).
7. 6,7-Dimethyl-8-(D-ribityl)lumazine <=> Riboflavin. 2 6,7-Dimethyl-8-(D-ribityl)lumazine <=> Riboflavin + 5-Amino-6-(1-D-ribitylamino)uracil (R00066, EC 2.5.1.9). Catalysed by riboflavin synthase: ribC (HFX_0377).
8. Riboflavin <=> FMN. Reaction R00549. No gene is listed for this step.
9. FMN <=> FAD. ATP + FMN <=> Diphosphate + FAD (R00161, EC 2.7.7.2). Catalysed by FAD synthetase: tagD (HFX_1013).

Reaction sequence 56 (genes listed for only part of it)
1. L-2-Aminoadipate <=> LysW-gamma-L-alpha-aminoadipate. Reaction R09775. No gene is listed for this step.
2. LysW-gamma-L-alpha-aminoadipate <=> LysW-gamma-L-alpha-aminoadipyl 6-phosphate. LysW-gamma-L-alpha-aminoadipate + ATP <=> LysW-gamma-L-alpha-aminoadipyl 6-phosphate + ADP (R09776, EC 2.7.2.17). Catalysed by [amino group carrier protein]-L-2-aminoadipate/L-glutamate 6-kinase: argB.
3. LysW-gamma-L-alpha-aminoadipyl 6-phosphate <=> LysW-gamma-L-alpha-aminoadipate 6-semialdehyde. LysW-gamma-L-alpha-aminoadipyl 6-phosphate + NADPH + H+ <=> LysW-gamma-L-alpha-aminoadipate 6-semialdehyde + NADP+ + Orthophosphate (R09777, EC 1.2.1.103). Catalysed by [amino group carrier protein]-6-phospho-L-2-aminoadipate/5-phospho-L-glutamate reductase: argC.
4. LysW-gamma-L-alpha-aminoadipate 6-semialdehyde <=> LysW-gamma-L-lysine. LysW-gamma-L-alpha-aminoadipate 6-semialdehyde + L-Glutamate <=> LysW-gamma-L-lysine + 2-Oxoglutarate (R09778, EC 2.6.1.118). Catalysed by [amino-group carrier protein]-gamma-(L-lysyl/L-ornithyl)-L-glutamate aminotransferase: argD.
5. LysW-gamma-L-lysine <=> L-Lysine. LysW-gamma-L-lysine + H2O <=> L-Lysine + alpha-Aminoadipate carrier protein LysW (R09779, EC 3.5.1.130). Catalysed by [amino group carrier protein]-lysine/ornithine hydrolase: argE.

Reaction sequence 57 (genes listed for only part of it)
1. IMP <=> Xanthosine 5'-phosphate. IMP + NAD+ + H2O <=> Xanthosine 5'-phosphate + NADH + H+ (R01130, EC 1.1.1.205). Catalysed by IMP dehydrogenase: guaB (HFX_1282), guaB1 (HFX_6313).
2. Xanthosine 5'-phosphate <=> GMP. ATP + Xanthosine 5'-phosphate + Ammonia <=> AMP + Diphosphate + GMP (R01230, EC 6.3.5.2). Catalysed by GMP synthase (glutamine-hydrolysing): guaA (HFX_0210), guaAA_1 (HFX_0619), guaA (HFX_2642). Alternatively: ATP + Xanthosine 5'-phosphate + L-Glutamine + H2O <=> AMP + Diphosphate + GMP + L-Glutamate (R01231, EC 6.3.5.2). Catalysed by GMP synthase (glutamine-hydrolysing): guaA, guaAA_1.
3. GMP <=> GDP. Reaction R00332. No gene is listed for this step.
4. GDP <=> GTP. ATP + GDP <=> ADP + GTP (R00330, EC 2.7.4.6). Catalysed by nucleoside-diphosphate kinase: ndk.

Reaction sequence 58
1. Chorismate <=> Prephenate (R01715, EC 5.4.99.5). Catalysed by chorismate mutase: pheA1 (HFX_1400).
2. Prephenate <=> Phenylpyruvate. Prephenate <=> Phenylpyruvate + H2O + CO2 (R01373, EC 4.2.1.51). Catalysed by prephenate dehydratase: pheA2 (HFX_0414).
3. Phenylpyruvate <=> L-Phenylalanine. L-Phenylalanine + 2-Oxoglutarate <=> Phenylpyruvate + L-Glutamate (R00694, EC 2.6.1.1, 2.6.1.9). Catalysed by aspartate aminotransferase: avtA (HFX_0971), avtA (HFX_1659), aspC1 (HFX_6040); histidinol-phosphate aminotransferase: cobD, hisC.

Reaction sequence 59
1. Chorismate <=> Prephenate. Reaction R01715 (pheA1), as in step 1 of reaction sequence 58.
2. Prephenate <=> 3-(4-Hydroxyphenyl)pyruvate. Prephenate + NAD+ <=> 3-(4-Hydroxyphenyl)pyruvate + CO2 + NADH + H+ (R01728, EC 1.3.1.12). Catalysed by prephenate dehydrogenase: tyrA (HFX_1382).

The pathway described above: Metabolic pathways - Haloferax mediterranei
KEGG pathway hme01100
